Path2Models BMID000000140289: One carbon pool by folate
Organism: Azoarcus sp. (strain BH72)
24 reactions and 20 genes.
The model assigns no subsystems; reactions are grouped by the KEGG pathway of their KEGG reaction, so a group may be only a fragment of its pathway. Arrows are two-way because the pipeline did not curate directions.

1. 5,10-Methylenetetrahydrofolate:dUMP C-methyltransferase (MNXR5095_i), EC 2.1.1.45
   (6R)-5,10-methylenetetrahydrofolate + dUMP <-> dTMP + dihydrofolate(2-)  (intracellular)
   Genes: azo3197 or MetaCyc_GCO7_3441_MONOMER
   KEGG R02101

2. 5,6,7,8-tetrahydrofolate:NAD+ oxidoreductase (MNXR14705_i), EC 1.5.1.3
   H(+) + NADH(2-) + dihydrofolate(2-) <-> (6S)-5,6,7,8-tetrahydrofolate + NAD(+)  (intracellular)
   Genes: azo3198
   KEGG R00936

3. dihydrofolate:NAD+ oxidoreductase (MNXR14999_i), EC 1.5.1.3
   H(+) + NADH(2-) + folate <-> dihydrofolate(2-) + NAD(+)  (intracellular)
   Genes: azo3198
   KEGG R02235

4. 5,6,7,8-tetrahydrofolate:NADP+ oxidoreductase (MNXR1561_i), EC 1.5.1.3
   H(+) + dihydrofolate(2-) + NADPH <-> NADP(+) + (6S)-5,6,7,8-tetrahydrofolate  (intracellular)
   Genes: azo3198 or MetaCyc_GCO7_3232_MONOMER or MetaCyc_GCO7_3442_MONOMER
   KEGG R00939

5. dihydrofolate:NADP+ oxidoreductase (MNXR2269_i), EC 1.5.1.3
   H(+) + NADPH + folate <-> dihydrofolate(2-) + NADP(+)  (intracellular)
   Genes: azo3198
   KEGG R02236

6. 5-methyltetrahydrofolate:NADP+ oxidoreductase (MNXR3645_i), EC 1.5.1.20, 1.7.99.5
   H(+) + (6R)-5,10-methylenetetrahydrofolate + NADPH <-> 5-methyltetrahydrofolate(2-) + NADP(+)  (intracellular)
   Genes: azo0584
   KEGG R01224

7. 5-Methyltetrahydrofolate:L-homocysteine S-methyltransferase (MNXR3495_i), EC 2.1.1.13, 2.1.1.14
   L-methionine zwitterion + (6S)-5,6,7,8-tetrahydrofolate <-> homocysteine zwitterion + 5-methyltetrahydrofolate(2-)  (intracellular)
   Genes: azo3726 or MetaCyc_GCO7_3971_MONOMER
   KEGG R00946

8. 5-methyltetrahydrofolate:NAD+ oxidoreductase (MNXR3644_i), EC 1.5.1.20
   H(+) + NADH(2-) + (6R)-5,10-methylenetetrahydrofolate <-> 5-methyltetrahydrofolate(2-) + NAD(+)  (intracellular)
   Genes: azo0584
   KEGG R07168

9. 5-methyltetrahydrofolate:ferredoxin oxidoreductase (MNXR8683_i), EC 1.5.7.1
   2 H(+) + 2 reduced ferredoxin + (6R)-5,10-methylenetetrahydrofolate <-> 2 oxidized ferredoxin + 5-methyltetrahydrofolate(2-)  (intracellular)
   Genes: azo0584
   KEGG R01217

10. 5,6,7,8-tetrahydrofolate:NAD+ oxidoreductase (MNXR14706_i), EC 1.5.1.3
   2 H(+) + 2 NADH(2-) + folate <-> (6S)-5,6,7,8-tetrahydrofolate + 2 NAD(+)  (intracellular)
   Genes: azo3198
   KEGG R00937

11. 5,10-methylenetetrahydrofolate:NAD+ oxidoreductase (MNXR3643_i), EC 1.5.1.15, 1.5.1.5
   (6R)-5,10-methylenetetrahydrofolate + NAD(+) <-> NADH(2-) + (6R)-5,10-methenyltetrahydrofolate  (intracellular)
   Genes: azo1377
   KEGG R01218

12. R04326 (MNXR15637_i), EC 2.1.2.2
   H2O + N(1)-(5-phospho-D-ribosyl)glycinamide(1-) + (6R)-5,10-methenyltetrahydrofolate <-> 2 H(+) + N(2)-formyl-N(1)-(5-phospho-D-ribosyl)glycinamide(2-) + (6S)-5,6,7,8-tetrahydrofolate  (intracellular)
   Genes: azo1269 or azo3124
   KEGG R04326

13. 10-Formyltetrahydrofolate:5'-phosphoribosylglycinamide formyltransferase (MNXR2551_i), EC 2.1.2.2
   H(+) + N(2)-formyl-N(1)-(5-phospho-D-ribosyl)glycinamide(2-) + (6S)-5,6,7,8-tetrahydrofolate <-> 10-formyltetrahydrofolate(2-) + N(1)-(5-phospho-D-ribosyl)glycinamide(1-)  (intracellular)
   Genes: azo1269 or azo3124 or azo2894 or MetaCyc_GCO7_3369_MONOMER
   KEGG R04325

14. 10-Formyltetrahydrofolate:5'-phosphoribosyl-5-amino-4-imidazolecarboxamide formyltransferase (MNXR588_i), EC 2.1.2.3
   10-formyltetrahydrofolate(2-) + 5-amino-1-(5-phospho-D-ribosyl)imidazole-4-carboxamide(2-) <-> 5-formamido-1-(5-phospho-D-ribosyl)imidazole-4-carboxamide(2-) + (6S)-5,6,7,8-tetrahydrofolate  (intracellular)
   Genes: azo2894 or azo1269 or azo3124
   KEGG R04560

15. 5,10-Methylenetetrahydrofolate:glycine hydroxymethyltransferase (MNXR2619_i), EC 2.1.2.1
   (6R)-5,10-methylenetetrahydrofolate + H2O + glycine <-> L-serine + (6S)-5,6,7,8-tetrahydrofolate  (intracellular)
   Genes: azo2801 or azo1287 or MetaCyc_GCO7_3046_MONOMER
   KEGG R00945

16. S-aminomethyldihydrolipoylprotein:(6S)-tetrahydrofolate aminomethyltransferase (ammonia-forming) (MNXR55550_i), EC 2.1.2.10
   NH4(+) + dihydrolipoylprotein + (6R)-5,10-methylenetetrahydrofolate <-> (6S)-5,6,7,8-tetrahydrofolate + S(8)-aminomethyldihydrolipoylprotein  (intracellular)
   Genes: azo1287 or azo2801
   KEGG R04125

17. 10-Formyltetrahydrofolate amidohydrolase (MNXR2317_i), EC 3.5.1.10
   H2O + 10-formyltetrahydrofolate(2-) <-> H(+) + formate + (6S)-5,6,7,8-tetrahydrofolate  (intracellular)
   Genes: azo3742 or MetaCyc_GCO7_3987_MONOMER
   KEGG R00944

18. Formate:tetrahydrofolate ligase (ADP-forming) (MNXR2319_i), EC 3.5.4.9, 6.3.4.3
   ATP + formate + (6S)-5,6,7,8-tetrahydrofolate <-> 10-formyltetrahydrofolate(2-) + ADP + phosphate  (intracellular)
   Genes: azo1269 or azo2894 or azo3124
   KEGG R00943

19. 5,10-Methenyltetrahydrofolate 5-hydrolase (decyclizing) (MNXR3641_i), EC 3.5.4.9, 6.3.4.3
   H2O + (6R)-5,10-methenyltetrahydrofolate <-> H(+) + 10-formyltetrahydrofolate(2-)  (intracellular)
   Genes: azo1377
   KEGG R01655

20. 10-Formyltetrahydrofolate:L-methionyl-tRNA N-formyltransferase (MNXR55425_i), EC 2.1.2.9
   (6S)-5,6,7,8-tetrahydrofolate + N-formylmethionyl-tRNA(fMet) <-> 10-formyltetrahydrofolate(2-) + Met-tRNA(Met)  (intracellular)
   Genes: azo0100
   KEGG R03940

21. 5,6,7,8-tetrahydrofolate:NADP+ oxidoreductase (MNXR14707_i), EC 1.5.1.3
   2 H(+) + 2 NADPH + folate <-> 2 NADP(+) + (6S)-5,6,7,8-tetrahydrofolate  (intracellular)
   Genes: azo3198
   KEGG R00940

22. 5,10-methylenetetrahydrofolate:NADP+ oxidoreductase (MNXR3642_i), EC 1.5.1.5
   (6R)-5,10-methylenetetrahydrofolate + NADP(+) <-> (6R)-5,10-methenyltetrahydrofolate + NADPH  (intracellular)
   Genes: azo1377 or MetaCyc_GCO7_1623_MONOMER
   KEGG R01220

23. S-Aminomethyldihydrolipoylprotein:(6S)-tetrahydrofolate aminomethyltransferase (ammonia-forming) (MNXR55428_i), EC 2.1.2.10
   H2O + (6R)-5,10-methenyltetrahydrofolate <-> H(+) + 5-Formyltetrahydrofolate  (intracellular)
   Genes: azo1287
   KEGG R02300

24. 5,10-Methylenetetrahydrofolate:D-alanine 2-hydroxymethyltransferase (MNXR14750_i), EC 2.1.2.7
   D-alanine zwitterion + (6R)-5,10-methylenetetrahydrofolate + H2O <-> 2-methylserine zwitterion + (6S)-5,6,7,8-tetrahydrofolate  (intracellular)
   Genes: azo1287 or azo2801
   KEGG R01225

Genes: azo1269, azo3124, azo2894, MetaCyc_GCO7_3369_MONOMER, azo3197, MetaCyc_GCO7_3441_MONOMER, azo2801, azo1287, MetaCyc_GCO7_3046_MONOMER, azo3726, MetaCyc_GCO7_3971_MONOMER, azo3742, MetaCyc_GCO7_3987_MONOMER, azo3198, MetaCyc_GCO7_3232_MONOMER, MetaCyc_GCO7_3442_MONOMER, azo0584, azo1377, MetaCyc_GCO7_1623_MONOMER, azo0100